Glycerolipid metabolism in Corynebacterium diphtheriae NCTC 13129
Subsystem of 257309.4 (emmamglass/PATHGENN), a genome-scale metabolic model of Corynebacterium diphtheriae NCTC 13129. It holds 8 reactions and 18 genes.
The model file names no subsystems; reactions are grouped by the subsystem or pathway that their identifiers have in BiGG, VMH, KEGG or MetaCyc, so a group may be only a fragment of its pathway.
Gene identifiers with a prefix, such as cgm:cgp_1676, appear to be sequence matches in KEGG and can belong to other species.

1. Triacylglycerol acylhydrolase, EC 3.1.1.3
   Triglyceride + H2O <=> 1,2-Diacyl-sn-glycerol + Fatty acid + H+  (cytosol)
   Genes: cgm:cgp_1676 or cdp:CD241_0115 or cuj:CUL131002_1848

2. Acyl-Coa:1,2-Diacyl-Sn-Glycerol O-Acyltransferase, EC 2.3.1.20
   CoA + Triglyceride <=> Acyl-CoA + 1,2-Diacyl-sn-glycerol  (cytosol)
   Genes: goq:ACH46_01160 or cdp:CD241_2083 or cted:CTEST_01425 or gom:D7316_03457 or cmv:CMUST_11795 or caqu:CAQU_11905

3. Diacylglycerol Acylhydrolase, EC 3.1.1.3, 3.1.1.79
   1,2-Diacyl-sn-glycerol + H2O <=> Carboxylic acid + Glyceride + H+  (cytosol)
   Genes: cgm:cgp_1676 or cdp:CD241_0115 or cuj:CUL131002_1848

4. Monoacylglycerol Acylhydrolase, EC 3.1.1.23, 3.1.1.79
   H2O + Glyceride <=> Carboxylic acid + H+ + Glycerol  (cytosol)
   Genes: sru:SRU_1831 or ddh:Desde_0378

5. Glycerol:Nad+ 2-Oxidoreductase, EC 1.1.1.6
   NAD + Glycerol <=> Glycerone + NADH + H+  (cytosol)
   Genes: cdi:DIP1893

6. ATP:glycerol 3-phosphotransferase, EC 2.7.1.30
   ATP + Glycerol <=> ADP + H+ + Glycerol-3-phosphate  (cytosol)
   Genes: cdi:DIP2235

7. Sn-Glycerol-3-Phosphate Phosphohydrolase, EC 3.1.3.21
   Glycerol-3-phosphate + H2O => Glycerol + Phosphate  (cytosol)
   Genes: gom:D7316_01316 or vpn:A21D_00453 or cdw:CDPW8_1157

8. ATP:1,2-diacylglycerol 3-phosphotransferase, EC 2.7.1.107
   ATP + 1,2-Diacyl-sn-glycerol <=> ADP + H+ + 1,2-diacyl-sn-glycerol 3-phosphate  (cytosol)
   Genes: bcn:Bcen_1660 or rti:DC20_00135

Genes: gom:D7316_01316, vpn:A21D_00453, cdw:CDPW8_1157, cgm:cgp_1676, cdp:CD241_0115, cuj:CUL131002_1848, goq:ACH46_01160, cdp:CD241_2083, cted:CTEST_01425, gom:D7316_03457, cmv:CMUST_11795, caqu:CAQU_11905, cdi:DIP1893, bcn:Bcen_1660, rti:DC20_00135, cdi:DIP2235, sru:SRU_1831, ddh:Desde_0378